A KEGG organism pathway
Organism: Brevundimonas sp. NIBR11 (Prokaryotes > Bacteria > Alphaproteobacteria > Brevundimonas)
Derived from the reference map by orthology, which does not show that the pathway is active here.
Only part of this genome's gene assignments is listed here.

[Reaction sequence 1]
1. UMP <=> UDP. ATP + UMP <=> ADP + UDP (R00158, EC 2.7.4.22). Catalysed by uridylate kinase: pyrH (KKHFBJBL_01431).
2. UDP <=> UTP. ATP + UDP <=> ADP + UTP (R00156, EC 2.7.4.6). Catalysed by nucleoside-diphosphate kinase: ndk (KKHFBJBL_01142).
3. UTP => CTP. ATP + UTP + Ammonia <=> ADP + Orthophosphate + CTP (R00571, EC 6.3.4.2). Catalysed by CTP synthase: pyrG (KKHFBJBL_01404). Alternatively: ATP + UTP + L-Glutamine + H2O <=> ADP + Orthophosphate + CTP + L-Glutamate (R00573, EC 6.3.4.2). Catalysed by CTP synthase: pyrG.
4. CTP <=> CDP. ATP + CDP <=> ADP + CTP (R00570, EC 2.7.4.6). Catalysed by nucleoside-diphosphate kinase: ndk.

[Reaction sequence 2]
1. L-Aspartate => Iminoaspartate. L-Aspartate + Oxygen <=> Iminoaspartate + Hydrogen peroxide (R00481, EC 1.4.3.16). Catalysed by L-aspartate oxidase: nadB (KKHFBJBL_00244).
2. Iminoaspartate => Quinolinate. Quinolinate + 2 H2O + Orthophosphate <=> Iminoaspartate + Glycerone phosphate (R04292, EC 2.5.1.72). Catalysed by quinolinate synthase: nadA (KKHFBJBL_00242).
3. Quinolinate => Nicotinate D-ribonucleotide. Nicotinate D-ribonucleotide + Diphosphate + CO2 <=> Quinolinate + 5-Phospho-alpha-D-ribose 1-diphosphate (R03348, EC 2.4.2.19). Catalysed by nicotinate-nucleotide pyrophosphorylase (carboxylating): nadC (KKHFBJBL_00245).
4. Nicotinate D-ribonucleotide => Deamino-NAD+. ATP + Nicotinate D-ribonucleotide <=> Diphosphate + Deamino-NAD+ (R03005, EC 2.7.7.18). Catalysed by nicotinate-nucleotide adenylyltransferase: nadD (KKHFBJBL_03107).
5. Deamino-NAD+ => NAD+. ATP + Deamino-NAD+ + L-Glutamine + H2O <=> AMP + Diphosphate + NAD+ + L-Glutamate (R00257, EC 6.3.5.1). Catalysed by NAD+ synthase (glutamine-hydrolysing): nadE (KKHFBJBL_02719).

[Reaction sequence 3]
1. IMP => N6-(1,2-Dicarboxyethyl)-AMP. GTP + IMP + L-Aspartate <=> GDP + Orthophosphate + N6-(1,2-Dicarboxyethyl)-AMP (R01135, EC 6.3.4.4). Catalysed by adenylosuccinate synthase: purA (KKHFBJBL_00488).
2. N6-(1,2-Dicarboxyethyl)-AMP => AMP. N6-(1,2-Dicarboxyethyl)-AMP <=> Fumarate + AMP (R01083, EC 4.3.2.2). Catalysed by adenylosuccinate lyase: purB (KKHFBJBL_00526).
3. AMP => ADP. ATP + AMP <=> 2 ADP (R00127, EC 2.7.4.3). Catalysed by adenylate kinase: adk (KKHFBJBL_01071).
4. ADP => ATP. ATP + NDP <=> ADP + Nucleoside triphosphate (R00331, EC 2.7.4.6). Catalysed by nucleoside-diphosphate kinase: ndk.

[Reaction sequence 4 (genes listed for only part of it)]
1. L-Valine <=> 3-Methyl-2-oxobutanoic acid. L-Valine + 2-Oxoglutarate <=> 3-Methyl-2-oxobutanoic acid + L-Glutamate (R01214, EC 2.6.1.42). Catalysed by branched-chain amino acid aminotransferase: ilvE (KKHFBJBL_02041).
2. 3-Methyl-2-oxobutanoic acid => 2-Dehydropantoate. 5,10-Methylenetetrahydrofolate + 3-Methyl-2-oxobutanoic acid + H2O <=> Tetrahydrofolate + 2-Dehydropantoate (R01226, EC 2.1.2.11). Catalysed by 3-methyl-2-oxobutanoate hydroxymethyltransferase: panB (KKHFBJBL_01492).
3. 2-Dehydropantoate => (R)-Pantoate. Reaction R02472.
4. New starting compound: L-Aspartate => beta-Alanine. L-Aspartate <=> beta-Alanine + CO2 (R00489, EC 4.1.1.11). Catalysed by aspartate 1-decarboxylase: panD (KKHFBJBL_02011).
5. (R)-Pantoate + beta-Alanine => Pantothenate. ATP + (R)-Pantoate + beta-Alanine <=> AMP + Diphosphate + Pantothenate (R02473, EC 6.3.2.1). Catalysed by pantoate--beta-alanine ligase: panC (KKHFBJBL_01027).

[Reaction sequence 5]
1. Octanoyl-[acp] => [Lipoyl-carrier protein E2]-N6-octanoyl-L-lysine. Octanoyl-[acp] + Lipoyl-carrier protein E2 <=> [Lipoyl-carrier protein E2]-N6-octanoyl-L-lysine + Acyl-carrier protein (R12427, EC 2.3.1.181). Catalysed by lipoyl(octanoyl) transferase: lipB (KKHFBJBL_00861).
2. [Lipoyl-carrier protein E2]-N6-octanoyl-L-lysine => Enzyme N6-(dihydrolipoyl)lysine. [Lipoyl-carrier protein E2]-N6-octanoyl-L-lysine + [Fe-S] cluster scaffold protein carrying a [4Fe-4S]2+ cluster + 2 S-Adenosyl-L-methionine + 2 Reduced [2Fe-2S] ferredoxin + 8 H+ <=> Enzyme N6-(dihydrolipoyl)lysine + [Fe-S] cluster scaffold protein + 2 Hydrogen sulfide + 4 Fe2+ + 2 L-Methionine + 2 5'-Deoxyadenosine + 2 Oxidized [2Fe-2S] ferredoxin (R12423, EC 2.8.1.8). Catalysed by lipoyl synthase: lipA (KKHFBJBL_01370).
3. From the substrate of step 1: Octanoyl-[acp] => [Glycine cleavage system H]-N6-octanoyl-L-lysine. Octanoyl-[acp] + Glycine cleavage system H <=> [Glycine cleavage system H]-N6-octanoyl-L-lysine + Acyl-carrier protein (R12428, EC 2.3.1.181). Catalysed by lipoyl(octanoyl) transferase: lipB.
4. [Glycine cleavage system H]-N6-octanoyl-L-lysine => Dihydrolipoylprotein. [Glycine cleavage system H]-N6-octanoyl-L-lysine + [Fe-S] cluster scaffold protein carrying a [4Fe-4S]2+ cluster + 2 S-Adenosyl-L-methionine + 2 Reduced [2Fe-2S] ferredoxin + 8 H+ <=> Dihydrolipoylprotein + [Fe-S] cluster scaffold protein + 2 Hydrogen sulfide + 4 Fe2+ + 2 L-Methionine + 2 5'-Deoxyadenosine + 2 Oxidized [2Fe-2S] ferredoxin (R12424, EC 2.8.1.8). Catalysed by lipoyl synthase: lipA.

[Reaction sequence 6 (genes listed for only part of it)]
1. Pantothenate => D-4'-Phosphopantothenate. ATP + Pantothenate <=> ADP + D-4'-Phosphopantothenate (R03018, EC 2.7.1.33). Catalysed by type III pantothenate kinase: coaX (KKHFBJBL_01652).
2. D-4'-Phosphopantothenate => (R)-4'-Phosphopantothenoyl-L-cysteine. Reaction R04230 or R04231.
3. (R)-4'-Phosphopantothenoyl-L-cysteine => Pantetheine 4'-phosphate. Reaction R03269.
4. Pantetheine 4'-phosphate => Dephospho-CoA. ATP + Pantetheine 4'-phosphate <=> Diphosphate + Dephospho-CoA (R03035, EC 2.7.7.3). Catalysed by pantetheine-phosphate adenylyltransferase: coaD (KKHFBJBL_00648).
5. Dephospho-CoA => CoA. ATP + Dephospho-CoA <=> ADP + CoA (R00130, EC 2.7.1.24). Catalysed by dephospho-CoA kinase: coaE (KKHFBJBL_02904).

[Reaction sequence 7]
1. L-Glutamate => gamma-L-Glutamyl-L-cysteine. ATP + L-Glutamate + L-Cysteine <=> ADP + Orthophosphate + gamma-L-Glutamyl-L-cysteine (R00894, EC 6.3.2.2). Catalysed by glutamate---cysteine ligase: egtA (KKHFBJBL_02473).
2. gamma-L-Glutamyl-L-cysteine => Glutathione. ATP + gamma-L-Glutamyl-L-cysteine + Glycine <=> ADP + Orthophosphate + Glutathione (R00497, EC 6.3.2.3). Catalysed by glutathione synthase: gshB (KKHFBJBL_02798).

[Reaction sequence 8 (genes listed for only part of it)]
1. Malonyl-[acyl-carrier protein] => Malonyl-[acp] methyl ester. Reaction R09543.
2. Malonyl-[acp] methyl ester => 3-Ketoglutaryl-[acp] methyl ester. Malonyl-[acp] methyl ester + Malonyl-[acyl-carrier protein] <=> 3-Ketoglutaryl-[acp] methyl ester + CO2 + Acyl-carrier protein (R10115, EC 2.3.1.179, 2.3.1.41). Catalysed by 3-oxoacyl-[acyl-carrier-protein] synthase I: fabB (KKHFBJBL_02640); 3-oxoacyl-[acyl-carrier-protein] synthase II: fabF (KKHFBJBL_01826).
3. 3-Ketoglutaryl-[acp] methyl ester => 3-Hydroxyglutaryl-[acp] methyl ester. 3-Ketoglutaryl-[acp] methyl ester + NADPH + H+ <=> 3-Hydroxyglutaryl-[acp] methyl ester + NADP+ (R10116, EC 1.1.1.100). Catalysed by 3-oxoacyl-[acyl-carrier protein] reductase: fabG_3 (KKHFBJBL_01828), bdcA (KKHFBJBL_01886), fabG_6 (KKHFBJBL_03082).
4. 3-Hydroxyglutaryl-[acp] methyl ester => Enoylglutaryl-[acp] methyl ester. 3-Hydroxyglutaryl-[acp] methyl ester <=> Enoylglutaryl-[acp] methyl ester + H2O (R10117, EC 4.2.1.59). Catalysed by 3-hydroxyacyl-[acyl-carrier-protein] dehydratase: fabZ (KKHFBJBL_01422).
5. Enoylglutaryl-[acp] methyl ester => Glutaryl-[acp] methyl ester. Enoylglutaryl-[acp] methyl ester + NADPH + H+ <=> Glutaryl-[acp] methyl ester + NADP+ (R10118, EC 1.3.1.10). Catalysed by enoyl-[acyl-carrier protein] reductase I: fabI (KKHFBJBL_02639).
6. Glutaryl-[acp] methyl ester => 3-Ketopimeloyl-[acp] methyl ester. Glutaryl-[acp] methyl ester + Malonyl-[acyl-carrier protein] <=> 3-Ketopimeloyl-[acp] methyl ester + CO2 + Acyl-carrier protein (R10119, EC 2.3.1.179, 2.3.1.41). Catalysed by 3-oxoacyl-[acyl-carrier-protein] synthase I: fabB; 3-oxoacyl-[acyl-carrier-protein] synthase II: fabF.
7. 3-Ketopimeloyl-[acp] methyl ester => 3-Hydroxypimeloyl-[acp] methyl ester. 3-Ketopimeloyl-[acp] methyl ester + NADPH + H+ <=> 3-Hydroxypimeloyl-[acp] methyl ester + NADP+ (R10120, EC 1.1.1.100). Catalysed by 3-oxoacyl-[acyl-carrier protein] reductase: fabG_3, bdcA, fabG_6.
8. 3-Hydroxypimeloyl-[acp] methyl ester => Enoylpimeloyl-[acp] methyl ester. 3-Hydroxypimeloyl-[acp] methyl ester <=> Enoylpimeloyl-[acp] methyl ester + H2O (R10121, EC 4.2.1.59). Catalysed by 3-hydroxyacyl-[acyl-carrier-protein] dehydratase: fabZ.
9. Enoylpimeloyl-[acp] methyl ester => Pimeloyl-[acyl-carrier protein] methyl ester. Enoylpimeloyl-[acp] methyl ester + NADPH + H+ <=> Pimeloyl-[acyl-carrier protein] methyl ester + NADP+ (R10122, EC 1.3.1.10). Catalysed by enoyl-[acyl-carrier protein] reductase I: fabI.
10. Pimeloyl-[acyl-carrier protein] methyl ester => Pimeloyl-[acyl-carrier protein]. Reaction R09725.

[Reaction sequence 9 (genes listed for only part of it)]
1. GTP => Formamidopyrimidine nucleoside triphosphate. GTP + H2O <=> Formamidopyrimidine nucleoside triphosphate (R00428, EC 3.5.4.16). Catalysed by GTP cyclohydrolase IA: folE (KKHFBJBL_01528).
2. Formamidopyrimidine nucleoside triphosphate => 2,5-Diaminopyrimidine nucleoside triphosphate. Formamidopyrimidine nucleoside triphosphate + H2O <=> 2,5-Diaminopyrimidine nucleoside triphosphate + Formate (R05046, EC 3.5.4.16). Catalysed by GTP cyclohydrolase IA: folE.
3. 2,5-Diaminopyrimidine nucleoside triphosphate <=> 2,5-Diamino-6-(5'-triphosphoryl-3',4'-trihydroxy-2'-oxopentyl)-amino-4-oxopyrimidine (R05048, EC 3.5.4.16). Catalysed by GTP cyclohydrolase IA: folE.
4. 2,5-Diamino-6-(5'-triphosphoryl-3',4'-trihydroxy-2'-oxopentyl)-amino-4-oxopyrimidine => 7,8-Dihydroneopterin 3'-triphosphate. 7,8-Dihydroneopterin 3'-triphosphate + H2O <=> 2,5-Diamino-6-(5'-triphosphoryl-3',4'-trihydroxy-2'-oxopentyl)-amino-4-oxopyrimidine (R04639, EC 3.5.4.16). Catalysed by GTP cyclohydrolase IA: folE.
5. 7,8-Dihydroneopterin 3'-triphosphate => Dihydroneopterin phosphate. Reaction R04638.
6. Dihydroneopterin phosphate => 7,8-Dihydroneopterin. Reaction R04621.
  Alternative to steps 5-6: 7,8-Dihydroneopterin 3'-triphosphate => 7,8-Dihydroneopterin. 7,8-Dihydroneopterin 3'-triphosphate + 3 H2O <=> 7,8-Dihydroneopterin + 3 Orthophosphate (R04620, EC 3.1.3.1). Catalysed by alkaline phosphatase D: phoD (KKHFBJBL_00511).
7. 7,8-Dihydroneopterin => 6-(Hydroxymethyl)-7,8-dihydropterin. 7,8-Dihydroneopterin <=> Glycolaldehyde + 6-(Hydroxymethyl)-7,8-dihydropterin (R03504, EC 4.1.2.25). Catalysed by 7,8-dihydroneopterin aldolase/epimerase/oxygenase: KKHFBJBL_02348.
8. 6-(Hydroxymethyl)-7,8-dihydropterin => 6-Hydroxymethyl-7,8-dihydropterin diphosphate. Reaction R03503.
9. From the product of step 7: 6-(Hydroxymethyl)-7,8-dihydropterin => Dihydropteroate. 6-(Hydroxymethyl)-7,8-dihydropterin + 4-Aminobenzoate <=> Dihydropteroate + H2O (R03066, EC 2.5.1.15). Catalysed by dihydropteroate synthase: folP (KKHFBJBL_02394).
10. From the product of step 8: 6-Hydroxymethyl-7,8-dihydropterin diphosphate => Dihydropteroate. 6-Hydroxymethyl-7,8-dihydropterin diphosphate + 4-Aminobenzoate <=> Diphosphate + Dihydropteroate (R03067, EC 2.5.1.15). Catalysed by dihydropteroate synthase: folP.
11. Dihydropteroate => Dihydrofolate. ATP + Dihydropteroate + L-Glutamate <=> ADP + Orthophosphate + Dihydrofolate (R02237, EC 6.3.2.12, 6.3.2.17). Catalysed by dihydrofolate synthase / folylpolyglutamate synthase: fpgS (KKHFBJBL_02476).
12. Dihydrofolate <=> Tetrahydrofolate. Tetrahydrofolate + NAD+ <=> Dihydrofolate + NADH + H+ (R00936, EC 1.5.1.3). Catalysed by dihydrofolate reductase: folA (KKHFBJBL_01232). Alternatively: Tetrahydrofolate + NADP+ <=> Dihydrofolate + NADPH + H+ (R00939, EC 1.5.1.3). Catalysed by dihydrofolate reductase: folA.

[Reaction sequence 10 (genes listed for only part of it)]
1. GTP => 2,5-Diamino-6-(5-phospho-D-ribosylamino)pyrimidin-4(3H)-one. GTP + 4 H2O <=> Formate + 2,5-Diamino-6-(5-phospho-D-ribosylamino)pyrimidin-4(3H)-one + 2 Orthophosphate (R00425, EC 3.5.4.25). Catalysed by 3,4-dihydroxy 2-butanone 4-phosphate synthase / GTP cyclohydrolase II: ribBA (KKHFBJBL_01291).
2. 2,5-Diamino-6-(5-phospho-D-ribosylamino)pyrimidin-4(3H)-one => 5-Amino-6-(5'-phosphoribosylamino)uracil. 2,5-Diamino-6-(5-phospho-D-ribosylamino)pyrimidin-4(3H)-one + H2O <=> 5-Amino-6-(5'-phosphoribosylamino)uracil + Ammonia (R03459, EC 3.5.4.26). Catalysed by diaminohydroxyphosphoribosylaminopyrimidine deaminase / 5-amino-6-(5-phosphoribosylamino)uracil reductase: ribD_1 (KKHFBJBL_01289), ribD_2 (KKHFBJBL_02950).
3. 5-Amino-6-(5'-phosphoribosylamino)uracil => 5-Amino-6-(5'-phospho-D-ribitylamino)uracil. 5-Amino-6-(5'-phospho-D-ribitylamino)uracil + NADP+ <=> 5-Amino-6-(5'-phosphoribosylamino)uracil + NADPH + H+ (R03458, EC 1.1.1.193). Catalysed by diaminohydroxyphosphoribosylaminopyrimidine deaminase / 5-amino-6-(5-phosphoribosylamino)uracil reductase: ribD_1, ribD_2.
4. 5-Amino-6-(5'-phospho-D-ribitylamino)uracil => 5-Amino-6-(1-D-ribitylamino)uracil. Reaction R07280.
5. New starting compound: D-Ribulose 5-phosphate => L-3,4-Dihydroxybutan-2-one 4-phosphate. D-Ribulose 5-phosphate <=> L-3,4-Dihydroxybutan-2-one 4-phosphate + Formate (R07281, EC 4.1.99.12). Catalysed by 3,4-dihydroxy 2-butanone 4-phosphate synthase / GTP cyclohydrolase II: ribBA.
6. 5-Amino-6-(1-D-ribitylamino)uracil + L-3,4-Dihydroxybutan-2-one 4-phosphate => 6,7-Dimethyl-8-(D-ribityl)lumazine. 5-Amino-6-(1-D-ribitylamino)uracil + L-3,4-Dihydroxybutan-2-one 4-phosphate <=> 6,7-Dimethyl-8-(D-ribityl)lumazine + 2 H2O + Orthophosphate (R04457, EC 2.5.1.78). Catalysed by 6,7-dimethyl-8-ribityllumazine synthase: ribH1 (KKHFBJBL_01292).
7. 6,7-Dimethyl-8-(D-ribityl)lumazine => Riboflavin. 2 6,7-Dimethyl-8-(D-ribityl)lumazine <=> Riboflavin + 5-Amino-6-(1-D-ribitylamino)uracil (R00066, EC 2.5.1.9). Catalysed by riboflavin synthase: ribE (KKHFBJBL_01290).
8. Riboflavin => FMN. Reaction R00549.
9. FMN => FAD. Reaction R00161.

[Reaction sequence 11]
1. L-Glutamine => Carbamoyl phosphate. 2 ATP + L-Glutamine + HCO3- + H2O <=> 2 ADP + Orthophosphate + L-Glutamate + Carbamoyl phosphate (R00575, EC 6.3.5.5). Catalysed by carbamoyl-phosphate synthase large subunit: carB_1 (KKHFBJBL_00271); carbamoyl-phosphate synthase small subunit: carA (KKHFBJBL_00278).
2. Carbamoyl phosphate => N-Carbamoyl-L-aspartate. Carbamoyl phosphate + L-Aspartate <=> Orthophosphate + N-Carbamoyl-L-aspartate (R01397, EC 2.1.3.2). Catalysed by aspartate carbamoyltransferase catalytic subunit: pyrB (KKHFBJBL_01138).
3. N-Carbamoyl-L-aspartate => (S)-Dihydroorotate. (S)-Dihydroorotate + H2O <=> N-Carbamoyl-L-aspartate (R01993, EC 3.5.2.3). Catalysed by dihydroorotase: pyrC (KKHFBJBL_01139), allB (KKHFBJBL_02211).
4. (S)-Dihydroorotate => Orotate. (S)-Dihydroorotate + Quinone <=> Orotate + Hydroquinone (R01868, EC 1.3.5.2). Catalysed by dihydroorotate dehydrogenase: pyrD (KKHFBJBL_00162).
5. Orotate + 5-Phospho-alpha-D-ribose 1-diphosphate => Orotidine 5'-phosphate. Orotidine 5'-phosphate + Diphosphate <=> Orotate + 5-Phospho-alpha-D-ribose 1-diphosphate (R01870, EC 2.4.2.10). Catalysed by orotate phosphoribosyltransferase: pyrE (KKHFBJBL_01643).
6. Orotidine 5'-phosphate => UMP. Orotidine 5'-phosphate <=> UMP + CO2 (R00965, EC 4.1.1.23). Catalysed by orotidine-5'-phosphate decarboxylase: pyrF (KKHFBJBL_03059).

[Reaction sequence 12 (genes listed for only part of it)]
1. Chorismate <=> 4-Hydroxybenzoate. Reaction R01302.
2. 4-Hydroxybenzoate + all-trans-Polyprenyl diphosphate => 4-Hydroxy-3-polyprenylbenzoate. all-trans-Polyprenyl diphosphate + 4-Hydroxybenzoate <=> 4-Hydroxy-3-polyprenylbenzoate + Diphosphate (R05000, EC 2.5.1.39). Catalysed by 4-hydroxybenzoate polyprenyltransferase: ubiA (KKHFBJBL_02353).
3. 4-Hydroxy-3-polyprenylbenzoate => 2-Polyprenylphenol. 2-Polyprenylphenol + CO2 <=> 4-Hydroxy-3-polyprenylbenzoate (R04985, EC 4.1.1.98). Catalysed by 4-hydroxy-3-polyprenylbenzoate decarboxylase: ubiD (KKHFBJBL_01535); flavin prenyltransferase: ubiX (KKHFBJBL_01104).
4. 2-Polyprenylphenol => 2-Polyprenyl-6-hydroxyphenol. Reaction R08768.
5. 2-Polyprenyl-6-hydroxyphenol => 2-Polyprenyl-6-methoxyphenol. 2-Polyprenyl-6-hydroxyphenol + S-Adenosyl-L-methionine <=> 2-Polyprenyl-6-methoxyphenol + S-Adenosyl-L-homocysteine (R08769, EC 2.1.1.222). Catalysed by 2-polyprenyl-6-hydroxyphenyl methylase / 3-demethylubiquinone-9 3-methyltransferase: ubiG (KKHFBJBL_03011).
6. 2-Polyprenyl-6-methoxyphenol => 2-Methoxy-6-all-trans-polyprenyl-1,4-benzoquinol. 2-Polyprenyl-6-methoxyphenol + Oxygen <=> 2-Methoxy-6-all-trans-polyprenyl-1,4-benzoquinol + H2O (R12658, EC 1.14.13.-). Catalysed by 2-octaprenyl-6-methoxyphenol hydroxylase: ubiL (KKHFBJBL_02930).
7. 2-Methoxy-6-all-trans-polyprenyl-1,4-benzoquinol => 5-Methoxy-2-methyl-3-(all-trans-polyprenyl)benzene-1,4-diol. S-Adenosyl-L-methionine + 2-Methoxy-6-all-trans-polyprenyl-1,4-benzoquinol <=> S-Adenosyl-L-homocysteine + 5-Methoxy-2-methyl-3-(all-trans-polyprenyl)benzene-1,4-diol (R09737, EC 2.1.1.201). Catalysed by demethylmenaquinone methyltransferase / 2-methoxy-6-polyprenyl-1,4-benzoquinol methylase: ubiE (KKHFBJBL_03139).
8. 5-Methoxy-2-methyl-3-(all-trans-polyprenyl)benzene-1,4-diol => 3-Demethylubiquinol. Reaction R12067.
9. 3-Demethylubiquinol => Ubiquinol. S-Adenosyl-L-methionine + 3-Demethylubiquinol <=> S-Adenosyl-L-homocysteine + Ubiquinol (R12657, EC 2.1.1.64). Catalysed by 2-polyprenyl-6-hydroxyphenyl methylase / 3-demethylubiquinone-9 3-methyltransferase: ubiG.

[Reaction sequence 13 (genes listed for only part of it)]
1. L-Glutamate => L-Glutamyl-tRNA(Glu). tRNA(Glu) + L-Glutamate + ATP <=> L-Glutamyl-tRNA(Glu) + Diphosphate + AMP (R05578, EC 6.1.1.17). Catalysed by glutamyl-tRNA synthetase: gltX_2 (KKHFBJBL_01415), gltX1 (KKHFBJBL_01479).
2. L-Glutamyl-tRNA(Glu) => (S)-4-Amino-5-oxopentanoate. Reaction R04109.
3. (S)-4-Amino-5-oxopentanoate => 5-Aminolevulinate. Reaction R02272.
4. 5-Aminolevulinate => Porphobilinogen. 2 5-Aminolevulinate <=> Porphobilinogen + 2 H2O (R00036, EC 4.2.1.24). Catalysed by porphobilinogen synthase: hemB (KKHFBJBL_01278).
5. Porphobilinogen => Hydroxymethylbilane. 4 Porphobilinogen + H2O <=> Hydroxymethylbilane + 4 Ammonia (R00084, EC 2.5.1.61). Catalysed by hydroxymethylbilane synthase: hemC (KKHFBJBL_02822).
6. Hydroxymethylbilane => Uroporphyrinogen III. Reaction R03165.
7. Uroporphyrinogen III => Coproporphyrinogen III. Uroporphyrinogen III <=> Coproporphyrinogen III + 4 CO2 (R03197, EC 4.1.1.37). Catalysed by uroporphyrinogen decarboxylase: hemE (KKHFBJBL_02908).
8. Coproporphyrinogen III => Protoporphyrinogen IX. Coproporphyrinogen III + Oxygen <=> Protoporphyrinogen IX + 2 CO2 + 2 H2O (R03220, EC 1.3.3.3). Catalysed by coproporphyrinogen III oxidase: hemF (KKHFBJBL_00586).
9. Protoporphyrinogen IX => Protoporphyrin. Reaction R03222 or R09489 or R12605.
10. Protoporphyrin => Heme. Protoporphyrin + Fe2+ <=> Heme + 2 H+ (R00310, EC 4.98.1.1). Catalysed by protoporphyrin/coproporphyrin ferrochelatase: hemH (KKHFBJBL_02909).

[Reaction sequence 14 (genes listed for only part of it)]
1. Sulfur-carrier protein => Adenylyl-[sulfur-carrier protein]. Reaction R07459.
2. Adenylyl-[sulfur-carrier protein] => Thiocarboxy-[sulfur-carrier protein]. Reaction R07461.
3. New starting compound: Glycine => Iminoglycine. Glycine + Oxygen <=> Iminoglycine + Hydrogen peroxide (R07463, EC 1.4.3.19). Catalysed by glycine oxidase: mnmC_2 (KKHFBJBL_00966).
4. 1-Deoxy-D-xylulose 5-phosphate + Iminoglycine + Thiocarboxy-[sulfur-carrier protein] => 2-[(2R,5Z)-2-Carboxy-4-methylthiazol-5(2H)-ylidene]ethyl phosphate. 1-Deoxy-D-xylulose 5-phosphate + Iminoglycine + Thiocarboxy-[sulfur-carrier protein] <=> 2-[(2R,5Z)-2-Carboxy-4-methylthiazol-5(2H)-ylidene]ethyl phosphate + Sulfur-carrier protein + 2 H2O (R10247, EC 2.8.1.10). Catalysed by thiazole synthase: thiG (KKHFBJBL_01165).
5. 2-[(2R,5Z)-2-Carboxy-4-methylthiazol-5(2H)-ylidene]ethyl phosphate => 2-(2-Carboxy-4-methylthiazol-5-yl)ethyl phosphate. Reaction R09977.
6. New starting compound: Aminoimidazole ribotide => 4-Amino-2-methyl-5-(phosphooxymethyl)pyrimidine. Aminoimidazole ribotide + S-Adenosyl-L-methionine <=> 4-Amino-2-methyl-5-(phosphooxymethyl)pyrimidine + 5'-Deoxyadenosine + L-Methionine + Formate + CO (R03472, EC 4.1.99.17). Catalysed by phosphomethylpyrimidine synthase: thiC (KKHFBJBL_02440).
7. 4-Amino-2-methyl-5-(phosphooxymethyl)pyrimidine => 4-Amino-5-hydroxymethyl-2-methylpyrimidine diphosphate. ATP + 4-Amino-2-methyl-5-(phosphooxymethyl)pyrimidine <=> ADP + 4-Amino-5-hydroxymethyl-2-methylpyrimidine diphosphate (R04509, EC 2.7.4.7). Catalysed by hydroxymethylpyrimidine/phosphomethylpyrimidine kinase: thiD (KKHFBJBL_02390).
8. 4-Amino-5-hydroxymethyl-2-methylpyrimidine diphosphate + 2-(2-Carboxy-4-methylthiazol-5-yl)ethyl phosphate => Thiamin monophosphate. 4-Amino-5-hydroxymethyl-2-methylpyrimidine diphosphate + 2-(2-Carboxy-4-methylthiazol-5-yl)ethyl phosphate <=> Thiamin monophosphate + Diphosphate + CO2 (R10712, EC 2.5.1.3). Catalysed by thiamine-phosphate pyrophosphorylase: thiE_1 (KKHFBJBL_01124), thiE_2 (KKHFBJBL_02924).
9. Thiamin monophosphate => Thiamin diphosphate. ATP + Thiamin monophosphate <=> ADP + Thiamin diphosphate (R00617, EC 2.7.4.16). Catalysed by thiamine-monophosphate kinase: thiL (KKHFBJBL_01294).

[Reaction sequence 15 (genes listed for only part of it)]
1. D-Erythrose 4-phosphate <=> 4-Phospho-D-erythronate. Reaction R01825.
2. 4-Phospho-D-erythronate <=> 2-Oxo-3-hydroxy-4-phosphobutanoate. Reaction R04210.
3. 2-Oxo-3-hydroxy-4-phosphobutanoate <=> O-Phospho-4-hydroxy-L-threonine. O-Phospho-4-hydroxy-L-threonine + 2-Oxoglutarate <=> 2-Oxo-3-hydroxy-4-phosphobutanoate + L-Glutamate (R05085, EC 2.6.1.52). Catalysed by phosphoserine aminotransferase: serC (KKHFBJBL_00487).
4. O-Phospho-4-hydroxy-L-threonine => 2-Amino-3-oxo-4-phosphonooxybutyrate. O-Phospho-4-hydroxy-L-threonine + NAD+ <=> 2-Amino-3-oxo-4-phosphonooxybutyrate + NADH + H+ (R05681, EC 1.1.1.262). Catalysed by 4-hydroxythreonine-4-phosphate dehydrogenase: pdxA (KKHFBJBL_01820).
5. 2-Amino-3-oxo-4-phosphonooxybutyrate => 3-Amino-2-oxopropyl phosphate. 2-Amino-3-oxo-4-phosphonooxybutyrate <=> 3-Amino-2-oxopropyl phosphate + CO2 (R07406, EC 1.1.1.262). Catalysed by 4-hydroxythreonine-4-phosphate dehydrogenase: pdxA.
6. 3-Amino-2-oxopropyl phosphate => Pyridoxine phosphate. 3-Amino-2-oxopropyl phosphate + 1-Deoxy-D-xylulose 5-phosphate <=> Pyridoxine phosphate + Orthophosphate + 2 H2O (R05838, EC 2.6.99.2). Catalysed by pyridoxine 5-phosphate synthase: pdxJ (KKHFBJBL_01642).
7. Pyridoxine phosphate => Pyridoxal phosphate. Pyridoxine phosphate + Oxygen <=> Hydrogen peroxide + Pyridoxal phosphate (R00278, EC 1.4.3.5). Catalysed by pyridoxamine 5'-phosphate oxidase: pdxH (KKHFBJBL_01911).

[Reaction sequence 16 (genes listed for only part of it)]
1. Tetrahydrofolate => 5,10-Methylenetetrahydrofolate. 5,10-Methylenetetrahydrofolate + Glycine + H2O <=> Tetrahydrofolate + L-Serine (R00945, EC 2.1.2.1). Catalysed by glycine hydroxymethyltransferase: glyA2 (KKHFBJBL_01287).
2. 5,10-Methylenetetrahydrofolate <=> 5,10-Methenyltetrahydrofolate. 5,10-Methylenetetrahydrofolate + NADP+ <=> 5,10-Methenyltetrahydrofolate + NADPH (R01220, EC 1.5.1.5). Catalysed by methylenetetrahydrofolate dehydrogenase (NADP+) / methenyltetrahydrofolate cyclohydrolase: folD (KKHFBJBL_01859).
3. 5,10-Methenyltetrahydrofolate <=> 10-Formyltetrahydrofolate. 5,10-Methenyltetrahydrofolate + H2O <=> 10-Formyltetrahydrofolate + H+ (R01655, EC 3.5.4.9). Catalysed by methylenetetrahydrofolate dehydrogenase (NADP+) / methenyltetrahydrofolate cyclohydrolase: folD.
4. 10-Formyltetrahydrofolate => Tetrahydrofolate. Reaction R00943.

[Further reactions]
  Hydrogenobyrinate a,c diamide => Cob(II)yrinate a,c diamide. Hydrogenobyrinate a,c diamide + Cobalt ion + ATP + H2O <=> Cob(II)yrinate a,c diamide + Orthophosphate + ADP + H+ (R05227, EC 6.6.1.2). Catalysed by cobaltochelatase CobS: cobS (KKHFBJBL_01603); cobaltochelatase CobT: cobT (KKHFBJBL_00070).
  Demethylmenaquinol => Menaquinol. Demethylmenaquinol + S-Adenosyl-L-methionine <=> Menaquinol + S-Adenosyl-L-homocysteine (R09736, EC 2.1.1.163). Catalysed by demethylmenaquinone methyltransferase / 2-methoxy-6-polyprenyl-1,4-benzoquinol methylase: ubiE.
  Coproporphyrin III => Fe-coproporphyrin III. Fe-coproporphyrin III + 2 H+ <=> Coproporphyrin III + Fe2+ (R11329, EC 4.99.1.9). Catalysed by protoporphyrin/coproporphyrin ferrochelatase: hemH.
  L-Tryptophan => L-Formylkynurenine. L-Tryptophan + Oxygen <=> L-Formylkynurenine (R00678, EC 1.13.11.11). Catalysed by tryptophan 2,3-dioxygenase: kynA (KKHFBJBL_00082).
  Glycine => 5-Aminolevulinate. Succinyl-CoA + Glycine <=> 5-Aminolevulinate + CoA + CO2 (R00830, EC 2.3.1.37). Catalysed by 5-aminolevulinate synthase: hemA (KKHFBJBL_01284).
  D-Glucose 1-phosphate => UDP-glucose. UTP + D-Glucose 1-phosphate <=> Diphosphate + UDP-glucose (R00289, EC 2.7.7.9). Catalysed by UTP--glucose-1-phosphate uridylyltransferase: gtaB (KKHFBJBL_02938).
  UDP-glucose => UDP-glucuronate. UDP-glucose + H2O + 2 NAD+ <=> UDP-glucuronate + 2 NADH + 2 H+ (R00286, EC 1.1.1.22). Catalysed by UDPglucose 6-dehydrogenase: rkpK (KKHFBJBL_02226).
  L-Gulonate => L-Gulono-1,4-lactone. L-Gulono-1,4-lactone + H2O <=> L-Gulonate (R02933, EC 3.1.1.17). Catalysed by gluconolactonase: vgb_2 (KKHFBJBL_00802).
  Dethiobiotin => Biotin. Dethiobiotin + Sulfur donor + 2 S-Adenosyl-L-methionine + 2 e- + 2 H+ <=> Biotin + 2 L-Methionine + 2 5'-Deoxyadenosine (R01078, EC 2.8.1.6). Catalysed by biotin synthase: bioB (KKHFBJBL_02691).
  Chorismate => 4-Amino-4-deoxychorismate. Chorismate + L-Glutamine <=> 4-Amino-4-deoxychorismate + L-Glutamate (R01716, EC 2.6.1.85). Catalysed by para-aminobenzoate synthetase component I: pabB (KKHFBJBL_02599).
  Heme => Heme O. Heme + H2O + trans,trans-Farnesyl diphosphate <=> Heme O + Diphosphate (R07411, EC 2.5.1.141). Catalysed by heme o synthase: ctaB (KKHFBJBL_00149).
  Heme O => Heme A. Heme O + H2O + 2 Acceptor <=> Heme A + 2 Reduced acceptor (R07412, EC 1.17.99.9). Catalysed by heme a synthase: ctaA (KKHFBJBL_01307).
  GTP => 7,8-Dihydroneopterin 3'-triphosphate. GTP + H2O <=> 7,8-Dihydroneopterin 3'-triphosphate + Formate (R00424, EC 3.5.4.16). Catalysed by GTP cyclohydrolase IA: folE.
  4-Methyl-5-(2-phosphooxyethyl)thiazole + 4-Amino-5-hydroxymethyl-2-methylpyrimidine diphosphate => Thiamin monophosphate. 4-Amino-5-hydroxymethyl-2-methylpyrimidine diphosphate + 4-Methyl-5-(2-phosphooxyethyl)thiazole <=> Diphosphate + Thiamin monophosphate (R03223, EC 2.5.1.3). Catalysed by thiamine-phosphate pyrophosphorylase: thiE_1, thiE_2.
  NAD+ => NADP+. ATP + NAD+ <=> ADP + NADP+ (R00104, EC 2.7.1.23). Catalysed by NAD+ kinase: nadK (KKHFBJBL_00971).
  Dihydrofolate <=> Folate. Dihydrofolate + NAD+ <=> Folate + NADH + H+ (R02235, EC 1.5.1.3). Catalysed by dihydrofolate reductase: folA.
  Folate => Tetrahydrofolate. Tetrahydrofolate + 2 NAD+ <=> Folate + 2 NADH + 2 H+ (R00937, EC 1.5.1.3). Catalysed by dihydrofolate reductase: folA.
  Tetrahydrofolate <=> THF-L-glutamate. ATP + Tetrahydrofolate + L-Glutamate <=> ADP + Orthophosphate + THF-L-glutamate (R00942, EC 6.3.2.17). Catalysed by dihydrofolate synthase / folylpolyglutamate synthase: fpgS.
  Folate => Tetrahydrofolate. Tetrahydrofolate + 2 NADP+ <=> Folate + 2 NADPH + 2 H+ (R00940, EC 1.5.1.3). Catalysed by dihydrofolate reductase: folA.
  Dihydrofolate <=> Folate. Dihydrofolate + NADP+ <=> Folate + NADPH + H+ (R02236, EC 1.5.1.3). Catalysed by dihydrofolate reductase: folA.
  UDP-glucuronate <=> UDP-D-galacturonate (R01385, EC 5.1.3.6). Catalysed by UDP-glucuronate 4-epimerase: wbgU (KKHFBJBL_02225).
  4-Amino-5-hydroxymethyl-2-methylpyrimidine => 4-Amino-2-methyl-5-(phosphooxymethyl)pyrimidine. ATP + 4-Amino-5-hydroxymethyl-2-methylpyrimidine <=> ADP + 4-Amino-2-methyl-5-(phosphooxymethyl)pyrimidine (R03471, EC 2.7.1.49). Catalysed by hydroxymethylpyrimidine/phosphomethylpyrimidine kinase: thiD.
  Enzyme N6-(dihydrolipoyl)lysine <=> Enzyme N6-(lipoyl)lysine. Enzyme N6-(dihydrolipoyl)lysine + NAD+ <=> Enzyme N6-(lipoyl)lysine + NADH + H+ (R07618, EC 1.8.1.4). Catalysed by dihydrolipoyl dehydrogenase: lpdV (KKHFBJBL_02625).
  L-Methionine => S-Adenosyl-L-methionine. Orthophosphate + Diphosphate + S-Adenosyl-L-methionine <=> ATP + L-Methionine + H2O (R00177, EC 2.5.1.6). Catalysed by S-adenosylmethionine synthetase: metK (KKHFBJBL_02853).
  L-Cysteine => [Enzyme]-S-sulfanylcysteine. [Enzyme]-cysteine + L-Cysteine <=> [Enzyme]-S-sulfanylcysteine + L-Alanine (R07460, EC 2.8.1.7). Catalysed by cysteine desulfurase: nifS (KKHFBJBL_01188).
  7,8-Dihydrobiopterin => Tetrahydrobiopterin. Tetrahydrobiopterin + NADP+ <=> 7,8-Dihydrobiopterin + NADPH + H+ (R11765, EC 1.5.1.3). Catalysed by dihydrofolate reductase: folA.
  THF-polyglutamate <=> THF-polyglutamate. ATP + THF-polyglutamate(n) + L-Glutamate <=> ADP + Orthophosphate + THF-polyglutamate(n+1) (R04241, EC 6.3.2.17). Catalysed by dihydrofolate synthase / folylpolyglutamate synthase: fpgS.

Name of this pathway: Biosynthesis of cofactors - Brevundimonas sp. NIBR11
KEGG pathway bren01240
Class: Pathway map

[Modules complete in this genome]
  Adenine ribonucleotide biosynthesis, IMP => ADP,ATP (M00049)
  Pyrimidine ribonucleotide biosynthesis, UMP => UDP/UTP,CDP/CTP (M00052)
  NAD biosynthesis, aspartate => quinolinate => NAD (M00115)
  Glutathione biosynthesis, glutamate => glutathione (M00118)
  Pantothenate biosynthesis, valine/L-aspartate => pantothenate (M00119)
  Coenzyme A biosynthesis, pantothenate => CoA (M00120)
  Lipoic acid biosynthesis, plants and bacteria, octanoyl-ACP => dihydrolipoyl-E2/H (M00881)
